Lactobacillus apis strain Hma11 (Tjmoutinho/Lactobacillus): Nicotinate and nicotinamide metabolism
Organism: Lactobacillus apis
7 reactions and 6 genes.
The model file names no subsystems; reactions are grouped by the subsystem or pathway that their identifiers have in BiGG, VMH, KEGG or MetaCyc, so a group may be only a fragment of its pathway.

1. ATP:N-ribosylnicotinamide 5'-phosphotransferase, EC 2.7.1.22
   ATP + N-Ribosylnicotinamide ⇌ ADP + H+ + Nicotinamide ribonucleotide  (cytosol)
   Genes: 303541_._3_._peg_._950

2. ATP:nicotinamide-nucleotide adenylyltransferase, EC 2.7.7.1, 2.7.7.18
   ATP + Nicotinamide ribonucleotide ⇌ NAD + PPi  (cytosol)
   Genes: 303541_._3_._peg_._1074

3. ATP:NAD+ 2'-phosphotransferase, EC 2.7.1.23
   ATP + NAD ⇌ NADP + ADP + H+  (cytosol)
   Genes: 303541_._3_._peg_._570

4. Nicotinate-nucleotide:pyrophosphate phosphoribosyltransferase (carboxylating), EC 2.4.2.19
   H+ + PRPP + Quinolinate → CO2 + PPi + Nicotinate ribonucleotide  (cytosol)
   Genes: 303541_._3_._peg_._1336

5. ATP:nicotinamide-nucleotide adenylyltransferase, EC 2.7.7.1, 2.7.7.18
   ATP + Nicotinate ribonucleotide ⇌ PPi + Deamido-NAD  (cytosol)
   Genes: 303541_._3_._peg_._1074 or 303541_._3_._peg_._1074

6. deamido-NAD+:ammonia ligase (AMP-forming), EC 6.3.1.5, 6.3.5.1
   ATP + NH3 + Deamido-NAD → NAD + PPi + AMP + 2 H+  (cytosol)
   Genes: 303541_._3_._peg_._417

7. Nicotinate D-ribonucleotide:diphosphate phosphoribosyltransferase, EC 2.4.2.11
   PPi + Nicotinate ribonucleotide ⇌ PRPP + Niacin  (cytosol)
   Genes: 303541_._3_._peg_._416